2-oxoglutarate decarboxylation to succinyl-CoA in an organism or community that the file does not name
Subsystem of GCA_000011065.1 (dienerlab/2026_strain_course), a genome-scale metabolic model of an organism or community that the file does not name. It holds 9 reactions and 5 genes.

- Pyruvate + NAD + CoA → CO2 + NADH + Acetyl-CoA in the cytosol. pyruvate:NAD+ 2-oxidoreductase (CoA-acetylating) (EC 1.8.1.4), encoded by AE015928_1_316 or AE015928_1_318 or AE015928_1_3264. KEGG R00209; MetaNetX MNXR102425.
- NAD + Glycine + Tetrahydrofolate → CO2 + NADH + NH3 + 5-10-Methylenetetrahydrofolate in the cytosol. glycine synthase (EC 1.4.4.2), encoded by AE015928_1_1176. KEGG R01221; MetaNetX MNXR100330.
- NAD + Dihydrolipoamide ⇌ H+ + NADH + Lipoamide in the cytosol. Dihydrolipoamide:NAD+ oxidoreductase (EC 1.8.1.4), encoded by AE015928_1_1580 or AE015928_1_316 or AE015928_1_3264. KEGG R01698; MetaNetX MNXR100066.
- H+ + NAD + CoA + 2-Oxoadipate → CO2 + NADH + Glutaryl-CoA in the cytosol. 2-oxoadipate dehydrogenase complex (EC 1.8.1.4), encoded by AE015928_1_1580 or AE015928_1_316 or AE015928_1_318 or AE015928_1_3264. KEGG R01933; MetaNetX MNXR94818.
- Dihydrolipoamide + Glutaryl-CoA ⇌ H+ + CoA + S-Glutaryldihydrolipoamide in the cytosol. Glutaryl-CoA:dihydrolipoamide S-succinyltransferase (EC 2.3.1.61), encoded by AE015928_1_318.
- NAD + Dihydrolipolprotein ⇌ H+ + NADH + Lipoylprotein in the cytosol. dihydrolipoylprotein:NAD+ oxidoreductase (EC 1.8.1.4), encoded by AE015928_1_1580 or AE015928_1_316 or AE015928_1_3264. KEGG R03815; MetaNetX MNXR100069.
- NAD + 2-Oxoglutarate + CoA → CO2 + NADH + Succinyl-CoA in the cytosol. 2-Oxoglutarate dehydrogenase complex (EC 1.8.1.4), encoded by AE015928_1_1580 or AE015928_1_316 or AE015928_1_318 or AE015928_1_3264. KEGG R08549; MetaNetX MNXR95655.
- Succinyl-CoA + Dihydrolipoamide ⇌ CoA + S-Succinyldihydrolipoamide in the cytosol. succinyl-CoA:enzyme N6-(dihydrolipoyl)lysine S-succinyltransferase (EC 2.3.1.61), encoded by AE015928_1_318.
- NAD + Dihydrolipoamide-E ⇌ H+ + NADH + Enzyme N6-(lipoyl)lysine in the cytosol. enzyme N6-(dihydrolipoyl)lysine:NAD+ oxidoreductase (EC 1.8.1.4), encoded by AE015928_1_1580 or AE015928_1_316 or AE015928_1_3264.